Rhodopseudomonas palustris CGA009 (ModelSEED/ProjectNotebooks): Fatty Acid Degradation
Organism: Rhodopseudomonas palustris CGA009
5 reactions and 23 genes.
The model file names no subsystems; reactions are grouped by the subsystem or pathway that their identifiers have in BiGG, VMH, KEGG or MetaCyc, so a group may be only a fragment of its pathway.

1. Acetyl-CoA:acetyl-CoA C-acetyltransferase, EC 2.3.1.9
   2 Acetyl-CoA ⇌ CoA + Acetoacetyl-CoA  (cytosol)
   Genes: peg_1693 or peg_3443 or peg_4325 or peg_3695 or peg_528 or peg_814 or peg_3447 or peg_2292

2. (S)-3-Hydroxybutanoyl-CoA:NAD+ oxidoreductase, EC 1.1.1.211, 1.1.1.35
   (S)-3-Hydroxybutyryl-CoA + NAD ⇌ Acetoacetyl-CoA + NADH + H+  (cytosol)
   Genes: peg_4725

3. (S)-3-Hydroxybutanoyl-CoA 3-epimerase, EC 5.1.2.3
   (S)-3-Hydroxybutyryl-CoA ⇌ (R)-3-Hydroxybutanoyl-CoA  (cytosol)
   Genes: peg_3697 or peg_815

4. (S)-3-Hydroxybutanoyl-CoA hydro-lyase, EC 4.2.1.-, 4.2.1.17, 4.2.1.55
   (S)-3-Hydroxybutyryl-CoA ⇌ Crotonyl-CoA + H2O  (cytosol)
   Genes: peg_3697 or peg_3775 or peg_481 or peg_1750 or peg_3287 or peg_4300 or peg_1800 or peg_954 or peg_2304 or peg_1775 or peg_1747 or peg_1405

5. Butanoyl-CoA:oxygen 2-oxidoreductase, EC 1.3.3.6, 1.3.8.1, 1.3.99.-
   Butyryl-CoA + FAD ⇌ FADH2 + Crotonyl-CoA  (cytosol)
   Genes: peg_1604

Genes: peg_1693, peg_3443, peg_4325, peg_3695, peg_528, peg_814, peg_3447, peg_2292, peg_3697, peg_815, peg_4725, peg_3775, peg_481, peg_1750, peg_3287, peg_4300, peg_1800, peg_954, peg_2304, peg_1775, peg_1747, peg_1405, peg_1604